One subsystem of Generated by homology with MetaCyc database (JunGeng/Microbiota-D3), a genome-scale metabolic model of Streptococcus thermophilus JIM 8232: 3 reactions and 3 genes.

1. phosphoribosylaminemdashglycine ligase;phosphoribosylglycinamidine synthetase;phosphoribosylglycinamide ligase, EC 6.3.4.13
   5-phospho-beta-D-ribosylamine + ATP + glycine -> N1-(5-phospho-beta-D-ribosyl)glycinamide + ADP + H+ + phosphate  (system)
   Genes: purD [WP_011225269.1]
   Rhea 17453; KEGG R04144

2. phosphoribosylformylglycinamidine cyclo-ligase;phosphoribosylformylglycinamide cyclo-ligase;phosphoribosylaminoimidazole synthetase, EC 6.3.3.1
   2-(formamido)-N1-(5-phospho-beta-D-ribosyl)acetamidine + ATP -> 5-amino-1-(5-phospho-beta-D-ribosyl)imidazole + ADP + H+ + phosphate  (system)
   Genes: WP_011680592.1
   Rhea 23033; KEGG R04208

3. amidophosphoribosyltransferase;phosphoribosylpyrophosphate amidotransferase, EC 2.4.2.14
   5-phospho-beta-D-ribosylamine + L-glutamate + diphosphate <-> L-glutamine + 5-phospho-alpha-D-ribose 1-diphosphate + H2O  (system)
   Genes: WP_011680591.1
   Rhea 14908; KEGG R01072

Genes: purD, WP_011680592.1, WP_011680591.1

Subsystem: 5-aminoimidazole ribonucleotide biosynthesis II